One subsystem of AGORA2 Actinobacillus pleuropneumoniae serovar 12 str 1096, a genome-scale metabolic model of Actinobacillus pleuropneumoniae serovar 12 str 1096, version 2.01: 3 reactions and 1 gene.

1. Glycodeoxycholate hydrolysis by bile salt hydrolase (EC 3.5.1.24), periplasmatic
   Glycodeoxycholic Acid + Water → deoxycholic acid + Glycine + proton  (periplasm)

2. rxn03289
   3alpha,7alpha,12alpha,24-Tetrahydroxy-5beta-cholestanoyl-CoA + Nicotinamide adenine dinucleotide ⇌ 3alpha,7alpha,12alpha-trihydroxy-24-oxo-5beta-cholestan-26-oyl-CoA(4-) + proton + Nicotinamide adenine dinucleotide - reduced  (cytosol)
   Genes: APPSER12_RS04585

3. Taurodeoxycholate hydrolysis by bile salt hydrolase (EC 3.5.1.24), periplasmatic
   Water + Taurodeoxycholic acid → deoxycholic acid + Taurine  (periplasm)

Subsystem: Bile acid metabolism